GCF_000154205.1_ASM15420v1_genomic (zimmmermann-kogadeeva-group/GEMsembler): GDP-6-deoxy-D-talose biosynthesis
Organism: an organism or community that the file does not name
3 reactions and 5 genes.

reaction | equation | compartment | EC | gene rule | PMID
GDP-mannose 4,6-hydro-lyase (GDP-4-dehydro-6-deoxy-D-mannose-forming) | GDP-mannose -> H2O + GDP-4-dehydro-D-rhamnose | cytosol | 4.2.1.47 | NZ_DS362244.1_70466_69420 or NZ_DS362244.1_119763_118717 or NZ_DS362244.1_212941_213948 | -
GDP-6-deoxy-D-talose:NAD+ 4-oxidoreductase | NAD + GDP-6-deoxy-D-talose <-> H+ + NADH + GDP-4-dehydro-D-rhamnose | cytosol | 1.1.1.187, 1.1.1.135 | NZ_DS362244.1_118645_117596 or NZ_DS362244.1_72463_71411 | -
GDP-6-deoxy-D-talose:NADP+ 4-oxidoreductase | NADP + GDP-6-deoxy-D-talose <-> H+ + NADPH + GDP-4-dehydro-D-rhamnose | cytosol | 1.1.1.187, 1.1.1.135 | NZ_DS362244.1_118645_117596 or NZ_DS362244.1_72463_71411 | -